One subsystem of blankName (saracardoso/Metabolic_Models), a genome-scale metabolic model of Homo sapiens: 4034 reactions and 586 genes (part 9 of 22).

- ATP [cytosol] + 3 glycine [cytosol] + H2O [cytosol] => ADP [cytosol] + 3 glycine [extracellular] + H+ [cytosol] + Pi [cytosol]. MAR07737, encoded by SLC32A1. MetaNetX MNXR100366. Closed in the default model.
- glycine [cytosol] <=> glycine [mitochondria]. MAR05124, encoded by SLC25A38. PMID 27476175. MetaNetX MNXR100371.
- glycine [cytosol] <=> glycine [peroxisome]. MAR03848, no gene assigned. MetaNetX MNXR100371.
- glycine [lysosome] + H+ [lysosome] <=> glycine [cytosol] + H+ [cytosol]. Transport of Glycine   via Proton Symport, Reversible, Lysosomal (EC 2.7.1.31), encoded by SLC36A1. PMID 11390972, 11959859. Rhea 28902, 28899; MetaNetX MNXR100368.
- ATP [cytosol] + glycine [cytosol] + H2O [cytosol] => ADP [cytosol] + glycine [extracellular] + H+ [cytosol] + Pi [cytosol]. Secretion of Glycine  via Secretory Vesicle (ATP Driven), encoded by SLC32A1. PMID 12750892, 15383652. MetaNetX MNXR100366. Closed in the default model.
- H2O + Glycylsarcosine <=> glycine + sarcosine in the cytosol. Hydrolysis of Glycylsarcosine for Uptake, encoded by TPP1. PMID 6746633, 4778946, 7171621, 3293467. MetaNetX MNXR100361.
- H2O + Leucyl-Glycine <=> glycine + leucine in the cytosol. Hydrolysis of Leucylglycine, no gene assigned. MetaNetX MNXR101042.
- H2O + Glycylproline <=> glycine + proline in the cytosol. Hydrolysis of Prolylglycine, encoded by PEPD. PMID 14580160, 2317925, 18340504. MetaNetX MNXR100360.
- leucine [cytosol] + Na+ [extracellular] + threonine [extracellular] => leucine [extracellular] + Na+ [cytosol] + threonine [cytosol]. MAR05791, encoded by SLC7A6. PMID 14770309, 14770310. MetaNetX MNXR105789. Closed in the default model.
- threonine [cytosol] + tryptophan [extracellular] => threonine [extracellular] + tryptophan [cytosol]. MAR05530, encoded by SLC7A5 or ABCA1. PMID 14770309, 14770310. MetaNetX MNXR105568. Closed in the default model.
- threonine [extracellular] => threonine [cytosol]. MAR05091, encoded by (SLC7A8 and SLC3A2) or SLC7A2 or SLC7A5 or SLC36A1 or SLC7A10 or SLC7A1 or SLC43A1 or SLC7A7 or SLC7A3 or SLC43A2. PMID 12930836, 16288981, 911815, 10049700, 10574970, 11389679, 11557028, 11564694, 12824232, 14574404. MetaNetX MNXR104852. Closed in the default model.
- threonine [cytosol] + tyrosine [extracellular] => threonine [extracellular] + tyrosine [cytosol]. MAR05547, encoded by SLC7A5 or SLC4A5. PMID 14770309, 14770310. MetaNetX MNXR105578. Closed in the default model.
- Na+ [extracellular] + threonine [extracellular] => Na+ [cytosol] + threonine [cytosol]. MAR05326, encoded by SLC6A15 or SLC38A1 or SLC38A2 or SLC38A4 or SLC6A14. PMID 12845534, 10823827, 11452978, 15632147. MetaNetX MNXR104842. Closed in the default model.
- threonine [cytosol] + valine [extracellular] => threonine [extracellular] + valine [cytosol]. MAR05572, encoded by SLC7A5. PMID 14770309, 14770310. MetaNetX MNXR105601. Closed in the default model.
- Na+ [extracellular] + serine [cytosol] + threonine [extracellular] => Na+ [cytosol] + serine [extracellular] + threonine [cytosol]. MAR05785, encoded by SLC7A6 or SLC1A5 or SLC1A4. PMID 14770309, 14770310. MetaNetX MNXR104847. Closed in the default model.
- Na+ [extracellular] + serine [extracellular] + valine [cytosol] => Na+ [cytosol] + serine [cytosol] + valine [extracellular]. MAR05643, encoded by SLC7A6 or SLC7A5. PMID 14770309, 14770310. MetaNetX MNXR105656. Closed in the default model.
- Na+ [extracellular] + serine [cytosol] + tryptophan [extracellular] => Na+ [cytosol] + serine [extracellular] + tryptophan [cytosol]. MAR05665, encoded by SLC7A6 or SLC7A5. PMID 14770309, 14770310. MetaNetX MNXR105677. Closed in the default model.
- Na+ [extracellular] + serine [extracellular] + threonine [cytosol] => Na+ [cytosol] + serine [cytosol] + threonine [extracellular]. MAR05644, encoded by SLC7A6 or SLC1A5 or SLC1A4. PMID 14770309, 14770310. MetaNetX MNXR104349. Closed in the default model.
- Na+ [extracellular] + serine [cytosol] + tyrosine [extracellular] => Na+ [cytosol] + serine [extracellular] + tyrosine [cytosol]. MAR05695, encoded by SLC7A6. PMID 14770309, 14770310. MetaNetX MNXR105707. Closed in the default model.
- H+ [extracellular] + serine [extracellular] => H+ [cytosol] + serine [cytosol]. MAR06374, encoded by SLC36A1 or SLC36A4 or SLC36A3 or SLC36A2. PMID 12748860. MetaNetX MNXR104352. Closed in the default model.
- Na+ [extracellular] + serine [cytosol] + valine [extracellular] => Na+ [cytosol] + serine [extracellular] + valine [cytosol]. MAR05770, encoded by SLC7A6. PMID 14770309, 14770310. MetaNetX MNXR105772. Closed in the default model.
- Na+ [extracellular] + serine [extracellular] => Na+ [cytosol] + serine [cytosol]. MAR06375, encoded by SLC6A15 or SLC38A1 or SLC38A2 or SLC38A4 or SLC6A19 or SLC6A14. PMID 12845534, 10823827, 11452978, 15632147. MetaNetX MNXR104346. Closed in the default model.
- cystine [extracellular] + serine [cytosol] => cystine [cytosol] + serine [extracellular]. MAR08687, encoded by SLC7A9 and SLC7A6 and SLC3A1. MetaNetX MNXR97039. Closed in the default model.
- H+ [cytosol] + Na+ [extracellular] + serine [extracellular] => H+ [extracellular] + Na+ [cytosol] + serine [cytosol]. MAR06381, encoded by SLC38A5 or SLC38A1 or SLC38A2 or SLC38A4 or SLC6A14. PMID 12845534. MetaNetX MNXR104346. Closed in the default model.
- serine [cytosol] => serine [mitochondria]. MAR05114, encoded by SFXN1 or SFXN3. PMID 30442778. MetaNetX MNXR104354.
- serine [cytosol] => serine [peroxisome]. MAR04468, no gene assigned. MetaNetX MNXR104354. Closed in the default model.
- H+ [cytosol] + 2 Na+ [extracellular] + serine [extracellular] => H+ [extracellular] + 2 Na+ [cytosol] + serine [cytosol]. MAR08735, encoded by SLC38A5. MetaNetX MNXR104353. Closed in the default model.
- chloride [extracellular] + 2 Na+ [extracellular] + serine [extracellular] => chloride [cytosol] + 2 Na+ [cytosol] + serine [cytosol]. MAR09600, encoded by SLC6A9 or SLC6A14. Closed in the default model.
- chloride [extracellular] + Na+ [extracellular] + serine [extracellular] => chloride [cytosol] + Na+ [cytosol] + serine [cytosol]. Serine Transport by B0At3, encoded by CLTRN and SLC6A18. Closed in the default model.
- Na+ [extracellular] + tryptophan [extracellular] + valine [cytosol] => Na+ [cytosol] + tryptophan [cytosol] + valine [extracellular]. MAR05673, encoded by SLC7A6 or SLC7A5. PMID 14770309, 14770310. MetaNetX MNXR105685. Closed in the default model.
- tryptophan [cytosol] + tyrosine [extracellular] => tryptophan [extracellular] + tyrosine [cytosol]. MAR05524, encoded by SLC7A5. PMID 14770309, 14770310. MetaNetX MNXR105562. Closed in the default model.
- Na+ [extracellular] + tryptophan [extracellular] + tyrosine [cytosol] => Na+ [cytosol] + tryptophan [cytosol] + tyrosine [extracellular]. MAR05668, encoded by SLC7A6 or SLC7A5. PMID 14770309, 14770310. MetaNetX MNXR105680. Closed in the default model.
- tryptophan [cytosol] + valine [extracellular] => tryptophan [extracellular] + valine [cytosol]. MAR05529, encoded by SLC7A5 or ABCA1. PMID 14770309, 14770310. MetaNetX MNXR105567. Closed in the default model.
- Na+ [extracellular] + threonine [cytosol] + tryptophan [extracellular] => Na+ [cytosol] + threonine [extracellular] + tryptophan [cytosol]. MAR05674, encoded by SLC7A6 or SLC7A5. PMID 14770309, 14770310. MetaNetX MNXR105686. Closed in the default model.
- methionine [cytosol] + Na+ [extracellular] + threonine [extracellular] => methionine [extracellular] + Na+ [cytosol] + threonine [cytosol]. MAR05786, encoded by SLC7A6. PMID 14770309, 14770310. MetaNetX MNXR105785. Closed in the default model.
- Na+ [extracellular] + threonine [cytosol] + tyrosine [extracellular] => Na+ [cytosol] + threonine [extracellular] + tyrosine [cytosol]. MAR05704, encoded by SLC7A6. PMID 14770309, 14770310. MetaNetX MNXR105716. Closed in the default model.
- Na+ [extracellular] + threonine [extracellular] + tryptophan [cytosol] => Na+ [cytosol] + threonine [cytosol] + tryptophan [extracellular]. MAR05787, encoded by SLC7A6. PMID 14770309, 14770310. MetaNetX MNXR105786. Closed in the default model.
- Na+ [extracellular] + threonine [cytosol] + valine [extracellular] => Na+ [cytosol] + threonine [extracellular] + valine [cytosol]. MAR05779, encoded by SLC7A6. PMID 14770309, 14770310. MetaNetX MNXR105781. Closed in the default model.
- Na+ [extracellular] + phenylalanine [cytosol] + threonine [extracellular] => Na+ [cytosol] + phenylalanine [extracellular] + threonine [cytosol]. MAR05788, encoded by SLC7A6. PMID 14770309, 14770310. MetaNetX MNXR105787. Closed in the default model.
- chloride [extracellular] + 2 Na+ [extracellular] + phenylalanine [extracellular] => chloride [cytosol] + 2 Na+ [cytosol] + phenylalanine [cytosol]. Transport of L-Phenylalanine by Atb0 Transporter, encoded by SLC6A14. PMID 18195088. MetaNetX MNXR102623. Closed in the default model.
- ornithine [extracellular] + phenylalanine [cytosol] => ornithine [cytosol] + phenylalanine [extracellular]. MAR05945, encoded by SLC7A9 and SLC7A6 and SLC3A1. PMID 14770309, 14770310. MetaNetX MNXR105940. Closed in the default model.
- arginine [cytosol] + H+ [extracellular] + phenylalanine [extracellular] => arginine [extracellular] + H+ [cytosol] + phenylalanine [cytosol]. Transport of Phenylalanine by Y+Lat1 Or Y+Lat2 with Symport of H, encoded by (SLC7A6 and SLC3A2) or (SLC7A7 and SLC3A2). PMID 11546643, 18195088. MetaNetX MNXR102638.
- phenylalanine [cytosol] + H+ [inner mitochondria] => H+ [mitochondria] + phenylalanine [mitochondria]. MAR05115, no gene assigned. MetaNetX MNXR102635.
- phenylalanine [mitochondria] + H+ [inner mitochondria] => H+ [mitochondria] + phenylalanine [cytosol]. MAR05116, no gene assigned. MetaNetX MNXR105473. Closed in the default model.
- phenylalanine [cytosol] + kynurenine [extracellular] <=> kynurenine [cytosol] + phenylalanine [extracellular]. Transport of L-Kynurenine, encoded by SLC7A8.
- chloride [extracellular] + Na+ [extracellular] + phenylalanine [extracellular] => chloride [cytosol] + Na+ [cytosol] + phenylalanine [cytosol]. Phenylalanine Transport by B0At3, encoded by CLTRN and SLC6A18. Closed in the default model.
- phenylalanine [cytosol] + 3-Methylhistidine [extracellular] <=> phenylalanine [extracellular] + 3-Methylhistidine [cytosol]. Transport of Methyl-Histidine by System L Transport (Lat2) (EC 3.1.1.4), no gene assigned. PMID 2506342.
- Na+ [cytosol] + 3-Methylhistidine [cytosol] => Na+ [extracellular] + 3-Methylhistidine [extracellular]. Transport of Methyl-Histidine by System N Transport (EC 3.1.1.4), no gene assigned. PMID 2506342. Closed in the default model.
- leucine [cytosol] + 3-Methylhistidine [extracellular] => leucine [extracellular] + 3-Methylhistidine [cytosol]. Transport of Methyl-Histidine by System L Transport (Lat1) (EC 3.1.1.4), no gene assigned. PMID 2506342. Closed in the default model.
- lysine [extracellular] + threonine [cytosol] => lysine [cytosol] + threonine [extracellular]. MAR05920, encoded by SLC7A9 and SLC7A6 and SLC3A1. PMID 14770309, 14770310. MetaNetX MNXR105916. Closed in the default model.
- Na+ [extracellular] + threonine [extracellular] + tyrosine [cytosol] => Na+ [cytosol] + threonine [cytosol] + tyrosine [extracellular]. MAR05789, encoded by SLC7A6. PMID 14770309, 14770310. MetaNetX MNXR105788. Closed in the default model.
- ornithine [extracellular] + threonine [cytosol] => ornithine [cytosol] + threonine [extracellular]. MAR05952, encoded by SLC7A9 and SLC7A6 and SLC3A1. PMID 14770309, 14770310. MetaNetX MNXR105946. Closed in the default model.
- Na+ [extracellular] + threonine [extracellular] + valine [cytosol] => Na+ [cytosol] + threonine [cytosol] + valine [extracellular]. MAR05794, encoded by SLC7A6. PMID 14770309, 14770310. MetaNetX MNXR105791. Closed in the default model.
- histidine [extracellular] + threonine [cytosol] => histidine [cytosol] + threonine [extracellular]. MAR05968, encoded by SLC7A9 and SLC7A6 and SLC3A1. PMID 14770309, 14770310. MetaNetX MNXR105962. Closed in the default model.
- homoserine [cytosol] + Na+ [extracellular] + threonine [extracellular] => homoserine [extracellular] + Na+ [cytosol] + threonine [cytosol]. MAR05795, encoded by SLC7A6. PMID 14770309, 14770310. MetaNetX MNXR105792. Closed in the default model.
- threonine [cytosol] => threonine [mitochondria]. MAR05117, no gene assigned. PMID 911815, 12930836, 16288981. MetaNetX MNXR104852. Closed in the default model.
- chloride [extracellular] + 2 Na+ [extracellular] + threonine [extracellular] => chloride [cytosol] + 2 Na+ [cytosol] + threonine [cytosol]. Transport of L-Threonine by Atb0 Transporter, encoded by SLC6A14. PMID 18195088. MetaNetX MNXR104837. Closed in the default model.
- tyrosine [cytosol] + valine [extracellular] => tyrosine [extracellular] + valine [cytosol]. MAR05546, encoded by SLC7A5. PMID 14770309, 14770310. MetaNetX MNXR105577. Closed in the default model.
- Na+ [extracellular] + tyrosine [extracellular] => Na+ [cytosol] + tyrosine [cytosol]. MAR05318, encoded by SLC6A19 or SLC6A14. MetaNetX MNXR105004. Closed in the default model.
- tyrosine [cytosol] => tyrosine [extracellular]. MAR05074, encoded by (SLC7A8 and SLC3A2) or SLC7A2 or SLC7A5 or SLC16A10 or SLC36A1 or SLC7A1 or SLC43A1 or SLC7A7 or SLC7A3 or SLC43A2. PMID 12930836, 16288981, 911815, 10049700, 10574970, 11389679, 11557028, 11564694, 12824232, 14574404. MetaNetX MNXR105002. Closed in the default model.
- Na+ [extracellular] + tryptophan [cytosol] + tyrosine [extracellular] => Na+ [cytosol] + tryptophan [extracellular] + tyrosine [cytosol]. MAR05697, encoded by SLC7A6. PMID 14770309, 14770310. MetaNetX MNXR105709. Closed in the default model.
- chloride [extracellular] + 2 Na+ [extracellular] + tryptophan [extracellular] => chloride [cytosol] + 2 Na+ [cytosol] + tryptophan [cytosol]. Transport of L-Tryptophan by Atb0 Transporter, encoded by SLC6A14. PMID 18195088. MetaNetX MNXR104942. Closed in the default model.
- Na+ [extracellular] + tryptophan [cytosol] + valine [extracellular] => Na+ [cytosol] + tryptophan [extracellular] + valine [cytosol]. MAR05772, encoded by SLC7A6. PMID 14770309, 14770310. MetaNetX MNXR105774. Closed in the default model.
- tryptophan [cytosol] + 3-hydroxy-L-kynurenine [extracellular] <=> 3-hydroxy-L-kynurenine [cytosol] + tryptophan [extracellular]. Transport of 3-Hydroxy-L-Kynurenine, encoded by SLC7A5.
- chloride [extracellular] + Na+ [extracellular] + tryptophan [extracellular] => chloride [cytosol] + Na+ [cytosol] + tryptophan [cytosol]. Tyrptophan Transport by B0At3, encoded by CLTRN and SLC6A18. Closed in the default model.
- Na+ [extracellular] + tyrosine [extracellular] + valine [cytosol] => Na+ [cytosol] + tyrosine [cytosol] + valine [extracellular]. MAR05703, encoded by SLC7A6. PMID 14770309, 14770310. MetaNetX MNXR105715. Closed in the default model.
- Na+ [extracellular] + tyrosine [cytosol] + valine [extracellular] => Na+ [cytosol] + tyrosine [extracellular] + valine [cytosol]. MAR05774, encoded by SLC7A6. PMID 14770309, 14770310. MetaNetX MNXR105776. Closed in the default model.
- chloride [extracellular] + 2 Na+ [extracellular] + tyrosine [extracellular] => chloride [cytosol] + 2 Na+ [cytosol] + tyrosine [cytosol]. Transport of L-Tyrosine by Atb0 Transporter, encoded by SLC6A14. PMID 18195088. MetaNetX MNXR104989. Closed in the default model.
- ornithine [extracellular] + tyrosine [cytosol] => ornithine [cytosol] + tyrosine [extracellular]. MAR05946, encoded by SLC7A9 and SLC7A6 and SLC3A1. PMID 14770309, 14770310. MetaNetX MNXR105941. Closed in the default model.
- chloride [extracellular] + Na+ [extracellular] + tyrosine [extracellular] => chloride [cytosol] + Na+ [cytosol] + tyrosine [cytosol]. Tyrosine Transport by B0At3, encoded by CLTRN and SLC6A18. Closed in the default model.
- tyrosine [cytosol] + H+ [inner mitochondria] => H+ [mitochondria] + tyrosine [mitochondria]. MAR05099, no gene assigned. PMID 12930836, 16288981, 911815, 10049700, 10574970, 11389679, 11557028, 11564694, 12824232, 14574404. MetaNetX MNXR105002. Closed in the default model.
- tyrosine [cytosol] => tyrosine [mitochondria]. Vesicular Transport, no gene assigned. PMID 10049700, 10574970, 11389679, 11557028, 11564694, 12824232, 12930836, 14574404, 16288981, 911815. MetaNetX MNXR105002. Closed in the default model.
- lysine [extracellular] + valine [cytosol] => lysine [cytosol] + valine [extracellular]. MAR05919, encoded by SLC7A9 and SLC7A6 and SLC3A1. PMID 14770309, 14770310. MetaNetX MNXR105915. Closed in the default model.
- methionine [cytosol] + Na+ [extracellular] + valine [extracellular] => methionine [extracellular] + Na+ [cytosol] + valine [cytosol]. MAR05771, encoded by SLC7A6. PMID 14770309, 14770310. MetaNetX MNXR105773. Closed in the default model.
- ornithine [extracellular] + valine [cytosol] => ornithine [cytosol] + valine [extracellular]. MAR05951, encoded by SLC7A9 and SLC7A6 and SLC3A1. PMID 14770309, 14770310. MetaNetX MNXR105945. Closed in the default model.
- homoserine [cytosol] + Na+ [extracellular] + valine [extracellular] => homoserine [extracellular] + Na+ [cytosol] + valine [cytosol]. MAR05780, encoded by SLC7A6. PMID 14770309, 14770310. MetaNetX MNXR105782. Closed in the default model.
- histidine [extracellular] + valine [cytosol] => histidine [cytosol] + valine [extracellular]. MAR05967, encoded by SLC7A9 and SLC7A6 and SLC3A1. PMID 14770309, 14770310. MetaNetX MNXR105961. Closed in the default model.
- chloride [extracellular] + 2 Na+ [extracellular] + valine [extracellular] => chloride [cytosol] + 2 Na+ [cytosol] + valine [cytosol]. MAR09598, encoded by SLC6A9 or SLC6A14. Closed in the default model.
- valine [cytosol] + H+ [inner mitochondria] => H+ [mitochondria] + valine [mitochondria]. MAR05118, no gene assigned. MetaNetX MNXR105190. Closed in the default model.
- valine [cytosol] => valine [mitochondria]. Valine Reversible Mitochondrial Transport, no gene assigned. PMID 11004451. MetaNetX MNXR105190. Closed in the default model.
- chloride [extracellular] + Na+ [extracellular] + valine [extracellular] => chloride [cytosol] + Na+ [cytosol] + valine [cytosol]. Valine Transport by B0At3, encoded by CLTRN and SLC6A18. Closed in the default model.
- leucine [cytosol] + lysine [extracellular] => leucine [extracellular] + lysine [cytosol]. MAR05916, encoded by SLC7A9 and SLC7A6 and SLC3A1. PMID 14770309, 14770310. MetaNetX MNXR105912. Closed in the default model.
- leucine [cytosol] + ornithine [extracellular] => leucine [extracellular] + ornithine [cytosol]. MAR05948, encoded by SLC7A9 and SLC7A6 and SLC3A1. PMID 14770309, 14770310. Closed in the default model.
- leucine [cytosol] + H+ [inner mitochondria] => H+ [mitochondria] + leucine [mitochondria]. MAR05109, no gene assigned. MetaNetX MNXR101057. Closed in the default model.
- leucine [cytosol] <=> leucine [mitochondria]. Transport of L-Leucine, Mitochondrial (EC 1.1.1.28), no gene assigned. PMID 11004451. MetaNetX MNXR101057.
- L-dopa [extracellular] + leucine [cytosol] => L-dopa [cytosol] + leucine [extracellular]. Transport of 3, 4-Dihydroxy-L-Phenylalanine by Lat1 in Association with 4F2Hc, Across the Apical Surface of the Membranes, encoded by SLC7A5 and SLC3A2. PMID 19035290, 12634921, 11901210. MetaNetX MNXR94837.
- L-dopa [cytosol] => L-dopa [extracellular]. MAR08081, encoded by SLC16A10. MetaNetX MNXR94838. Closed in the default model.
- cystine [extracellular] + leucine [cytosol] => cystine [cytosol] + leucine [extracellular]. Transport of L-Cystine in Exchange of L-Leucine by B0, +At Transporter, encoded by SLC7A9 and SLC3A1. PMID 10958334, 19184091, 18195088, 11546643. MetaNetX MNXR97016. Closed in the default model.
- H2O + Leucylleucine <=> 2 leucine in the cytosol. Hydrolysis of Leucylleucine, encoded by LAP3. PMID 1908238, 1931152. MetaNetX MNXR101050.
- leucine [cytosol] + kynurenine [extracellular] => kynurenine [cytosol] + leucine [extracellular]. Transport of L-Kynurenine (EC 5.1.3.1), encoded by SLC43A1. Closed in the default model.
- sarcosine [cytosol] <=> sarcosine [extracellular]. MAR04982, no gene assigned. PMID 11004451, 4684694, 5096515, 7388024. MetaNetX MNXR104273.
- sarcosine [cytosol] => sarcosine [mitochondria]. MAR08731, no gene assigned. MetaNetX MNXR104273. Closed in the default model.
- sarcosine [cytosol] => sarcosine [peroxisome]. MAR03850, no gene assigned. Closed in the default model.
- cysteine [cytosol] + ornithine [extracellular] => cysteine [extracellular] + ornithine [cytosol]. MAR05947, encoded by SLC7A9 and SLC7A6 and SLC3A1. PMID 14770309, 14770310. MetaNetX MNXR105942. Closed in the default model.
- asparagine [cytosol] + ornithine [extracellular] => asparagine [extracellular] + ornithine [cytosol]. MAR05950, encoded by SLC7A9 and SLC7A6 and SLC3A1. PMID 14770309, 14770310. MetaNetX MNXR105944. Closed in the default model.
- homoserine [cytosol] + ornithine [extracellular] => homoserine [extracellular] + ornithine [cytosol]. MAR05953, encoded by SLC7A9 and SLC7A6 and SLC3A1. PMID 14770309, 14770310. MetaNetX MNXR105947. Closed in the default model.
- isoleucine [cytosol] + ornithine [extracellular] => isoleucine [extracellular] + ornithine [cytosol]. MAR05954, encoded by SLC7A9 and SLC7A6 and SLC3A1. PMID 14770309, 14770310. MetaNetX MNXR105948. Closed in the default model.
- histidine [extracellular] + isoleucine [cytosol] => histidine [cytosol] + isoleucine [extracellular]. MAR05970, encoded by SLC7A9 and SLC7A6 and SLC3A1. PMID 14770309, 14770310. MetaNetX MNXR105964. Closed in the default model.
- isoleucine [cytosol] + H+ [inner mitochondria] => H+ [mitochondria] + isoleucine [mitochondria]. MAR05107, no gene assigned. MetaNetX MNXR100824. Closed in the default model.
- isoleucine [cytosol] <=> isoleucine [mitochondria]. Transport of Isoleucine, Mitochondrial (EC 1.1.1.42), no gene assigned. PMID 11004451. MetaNetX MNXR100824.
- asparagine [cytosol] + lysine [extracellular] => asparagine [extracellular] + lysine [cytosol]. MAR05918, encoded by SLC7A9 and SLC7A6 and SLC3A1. PMID 14770309, 14770310. MetaNetX MNXR105914. Closed in the default model.
- homoserine [cytosol] + lysine [extracellular] => homoserine [extracellular] + lysine [cytosol]. MAR05921, encoded by SLC7A9 and SLC7A6 and SLC3A1. PMID 14770309, 14770310. MetaNetX MNXR105917. Closed in the default model.
- lysine [extracellular] + Na+ [extracellular] => lysine [cytosol] + Na+ [cytosol]. MAR08917, encoded by SLC22A5 or SLC6A14. MetaNetX MNXR101268. Closed in the default model.
- chloride [extracellular] + lysine [extracellular] + 2 Na+ [extracellular] => chloride [cytosol] + lysine [cytosol] + 2 Na+ [cytosol]. MAR09596, encoded by SLC6A9 or SLC6A14. Closed in the default model.
- methionine [cytosol] => methionine [mitochondria]. MAR05112, no gene assigned. PMID 911815, 12930836, 16288981. MetaNetX MNXR101493. Closed in the default model.
- histidine [extracellular] + homoserine [cytosol] => histidine [cytosol] + homoserine [extracellular]. MAR05969, encoded by SLC7A9 and SLC7A6 and SLC3A1. PMID 14770309, 14770310. MetaNetX MNXR105963. Closed in the default model.
- H+ [cytosol] + histidine [extracellular] + Na+ [extracellular] => H+ [extracellular] + histidine [cytosol] + Na+ [cytosol]. MAR06384, encoded by SLC38A5 or SLC38A2 or SLC6A14. PMID 12845534. MetaNetX MNXR100646. Closed in the default model.
- chloride [extracellular] + histidine [extracellular] + 2 Na+ [extracellular] => chloride [cytosol] + histidine [cytosol] + 2 Na+ [cytosol]. MAR09593, encoded by SLC6A9 or SLC6A14. Closed in the default model.
- glutamine [cytosol] + H+ [inner mitochondria] => glutamine [mitochondria] + H+ [mitochondria]. MAR05101, no gene assigned. PMID 11004451, 2015813. MetaNetX MNXR100259. Closed in the default model.
- glutamine [mitochondria] + H+ [inner mitochondria] => glutamine [cytosol] + H+ [mitochondria]. MAR05102, no gene assigned. MetaNetX MNXR100259. Closed in the default model.
- glutamine [cytosol] => glutamine [mitochondria]. L-Glutamine Transport via Electroneutral Transporter, no gene assigned. MetaNetX MNXR100259.
- cysteine [cytosol] => cysteine [mitochondria]. MAR05121, no gene assigned. PMID 911815, 12930836, 16288981. MetaNetX MNXR97029.
- asparagine [cytosol] => asparagine [mitochondria]. MAR05096, no gene assigned. PMID 11452978. MetaNetX MNXR96069. Closed in the default model.
- putrescine [extracellular] <=> putrescine [cytosol]. Diffusion of Putriscine into the Endothelial Cells, no gene assigned. PMID 9505881, 11564949. MetaNetX MNXR103339.
- putrescine [cytosol] <=> putrescine [mitochondria]. MAR04959, no gene assigned. PMID 1526979. MetaNetX MNXR103339.
- alanine [cytosol] => alanine [mitochondria]. MAR05113, encoded by SFXN1. PMID 30442778. MetaNetX MNXR95706.
- alanine [cytosol] <=> alanine [peroxisome]. MAR04790, no gene assigned.
- alanine [lysosome] + H+ [lysosome] <=> alanine [cytosol] + H+ [cytosol]. L-Alanine Reversible Transport via Proton Symport, Lysosomal, encoded by SLC36A1. PMID 11390972, 11959859. MetaNetX MNXR95704.
- alanine [cytosol] + cystine [extracellular] => alanine [extracellular] + cystine [cytosol]. Transport of L-Cystine in Exchange of L-Alanine by B0, +At Transporter, encoded by SLC7A9 and SLC3A1. PMID 10958334, 19184091, 18195088, 11546643. MetaNetX MNXR97011. Closed in the default model.
- chloride [extracellular] + 2 Na+ [extracellular] + trans-4-hydroxy-L-proline [extracellular] => chloride [cytosol] + 2 Na+ [cytosol] + trans-4-hydroxy-L-proline [cytosol]. Transport of L-Oh-Proline by the Apical Imino Amino Acid Transporters in Kidney And Intestine, encoded by CLTRN and SLC6A20. PMID 19657969, 15632147, 18195088, 18400692, 19184091. MetaNetX MNXR95046. Closed in the default model.
- trans-4-hydroxy-L-proline [extracellular] => trans-4-hydroxy-L-proline [mitochondria]. Transport of Trans-4-Hydroxy-L-Proline, no gene assigned. MetaNetX MNXR95022. Closed in the default model.
- beta-alanine [extracellular] + chloride [extracellular] + 2 Na+ [extracellular] => beta-alanine [cytosol] + chloride [cytosol] + 2 Na+ [cytosol]. MAR09601, encoded by SLC6A6 or SLC6A9 or SLC6A14. Closed in the default model.
- ATP [cytosol] + 3 beta-alanine [cytosol] + H2O [cytosol] => ADP [cytosol] + 3 beta-alanine [extracellular] + H+ [cytosol] + Pi [cytosol]. MAR07736, encoded by SLC32A1. MetaNetX MNXR96211.
- beta-alanine [extracellular] => beta-alanine [cytosol]. MAR04952, no gene assigned. PMID 10721894, 11787643, 12269802, 12504794, 16955229, 17401668, 18599538, 3132542, 487087, 551321, 6418146, 7731061, 8010975, 8382624, 8654117, 8899554, 911815, 917262. MetaNetX MNXR95682. Closed in the default model.
- beta-alanine [cytosol] => beta-alanine [mitochondria]. MAR04953, no gene assigned. PMID 10721894, 11787643, 12269802, 12504794, 16955229, 17401668, 18599538, 3132542, 487087, 551321, 6418146, 7731061, 8010975, 8382624, 8654117, 8899554, 911815, 917262. MetaNetX MNXR95682. Closed in the default model.
- ATP [cytosol] + beta-alanine [cytosol] + H2O [cytosol] => ADP [cytosol] + beta-alanine [extracellular] + H+ [cytosol] + Pi [cytosol]. B-Alanine Secretion via Secretory Vesicle (ATP Driven) (EC 2.3.1.65), encoded by SLC32A1. PMID 12750892, 15383652. MetaNetX MNXR96211. Closed in the default model.
- beta-alanine [extracellular] + 2 chloride [extracellular] + 3 Na+ [extracellular] => beta-alanine [cytosol] + 2 chloride [cytosol] + 3 Na+ [cytosol]. MAR09602, encoded by SLC6A12. Closed in the default model.
- beta-alanine [extracellular] + H+ [extracellular] => beta-alanine [cytosol] + H+ [cytosol]. Transport of Beta Alanine by Pat1 in Renal And Intestinal Cells, encoded by SLC36A1. PMID 17123464, 18400692, 11390972, 15345686, 18195088. Rhea 29461, 29459; MetaNetX MNXR96212. Closed in the default model.
- betaine [extracellular] + 2 chloride [extracellular] + 3 Na+ [extracellular] => betaine [cytosol] + 2 chloride [cytosol] + 3 Na+ [cytosol]. MAR09603, encoded by SLC6A12. Closed in the default model.
- 4-aminobutyrate [extracellular] + 2 chloride [extracellular] + 3 Na+ [extracellular] => 4-aminobutyrate [cytosol] + 2 chloride [cytosol] + 3 Na+ [cytosol]. MAR09604, encoded by SLC6A12. Closed in the default model.
- 3 4-aminobutyrate [cytosol] + ATP [cytosol] + H2O [cytosol] => 3 4-aminobutyrate [extracellular] + ADP [cytosol] + H+ [cytosol] + Pi [cytosol]. MAR07738, encoded by SLC32A1. MetaNetX MNXR99916.
- 4-aminobutyrate [extracellular] + 2 Na+ [extracellular] => 4-aminobutyrate [cytosol] + 2 Na+ [cytosol]. MAR04691, encoded by SLC6A13 or SLC6A12 or SLC6A11 or SLC6A1. Closed in the default model.
- 4-aminobutyrate [cytosol] <=> 4-aminobutyrate [mitochondria]. MAR04692, no gene assigned. MetaNetX MNXR94993.
- 4-aminobutyrate [cytosol] + ATP [cytosol] + H2O [cytosol] => 4-aminobutyrate [extracellular] + ADP [cytosol] + H+ [cytosol] + Pi [cytosol]. GABA Secretion via Secretory Vesicle (ATP Driven), encoded by SLC32A1. PMID 12750892, 15383652. MetaNetX MNXR99916. Closed in the default model.
- 4-aminobutyrate [extracellular] + H+ [extracellular] => 4-aminobutyrate [cytosol] + H+ [cytosol]. MAR08354, encoded by SLC36A1. MetaNetX MNXR94994. Closed in the default model.
- 4-aminobutyrate [extracellular] + chloride [extracellular] + 2 Na+ [extracellular] => 4-aminobutyrate [cytosol] + chloride [cytosol] + 2 Na+ [cytosol]. MAR09613, encoded by SLC6A13 or SLC6A11 or SLC6A1. Closed in the default model.
- 4-aminobutyrate [extracellular] + chloride [extracellular] + Na+ [extracellular] => 4-aminobutyrate [cytosol] + chloride [cytosol] + Na+ [cytosol]. GABA Transport by Bgt, encoded by SLC6A12. Closed in the default model.
- chloride [extracellular] + choline [extracellular] + Na+ [extracellular] => chloride [cytosol] + choline [cytosol] + Na+ [cytosol]. MAR09620, encoded by SLC5A7. Closed in the default model.
- choline [cytosol] <=> choline [extracellular]. MAR04954, encoded by SLC44A1 or SLC22A2 or SLC44A2 or SLC44A5 or SLC44A3 or SLC22A1 or SLC22A5 or SLC44A4. PMID 16636297, 18632827, 8707261. Rhea 32754, 32751; MetaNetX MNXR96693.
- choline [extracellular] + Na+ [extracellular] => choline [cytosol] + Na+ [cytosol]. MAR07734, encoded by SLC5A7. MetaNetX MNXR96707. Closed in the default model.
- choline [cytosol] => choline [mitochondria]. MAR08657, no gene assigned. Rhea 32754, 32751; MetaNetX MNXR96694. Closed in the default model.
- choline [cytosol] => choline [nucleus]. MAR08361, no gene assigned. Rhea 32754, 32751; MetaNetX MNXR96693. Closed in the default model.
- choline [cytosol] => choline [Golgi apparatus]. MAR08524, no gene assigned. Rhea 32754, 32751; MetaNetX MNXR96693. Closed in the default model.
- choline [cytosol] => choline [endoplasmic reticulum]. MAR08526, no gene assigned. Rhea 32754, 32751; MetaNetX MNXR96693. Closed in the default model.
- 2 chloride [extracellular] + H2O [cytosol] => 2 chloride [cytosol] + H2O [extracellular]. Chloride Transport via Hydroxide Antiport (2:1) (EC 2.7.3.2), encoded by SLC26A6. PMID 12759755. MetaNetX MNXR96768. Closed in the default model.
- chloride [extracellular] + Na+ [extracellular] + taurine [extracellular] => chloride [cytosol] + Na+ [cytosol] + taurine [cytosol]. Neurotransmitter:Sodium Symporter (Nss) Tcdb:2.A.22.3.3 (EC 2.3.1.86), encoded by SLC6A6. PMID 12719981. Closed in the default model.
- taurine [cytosol] => taurine [peroxisome]. MAR04986, encoded by SLC6A6. MetaNetX MNXR104733. Closed in the default model.
- Na+ [cytosol] + taurine [cytosol] => Na+ [peroxisome] + taurine [peroxisome]. MAR05452, encoded by SLC6A6. MetaNetX MNXR104735. Closed in the default model.
- taurine [cytosol] => taurine [extracellular]. Secretion of Taurine, no gene assigned. PMID 14992263. MetaNetX MNXR104733.
- 2 Na+ [extracellular] + taurine [extracellular] => 2 Na+ [cytosol] + taurine [cytosol]. MAR05451, encoded by SLC6A6. Closed in the default model.
- H+ [extracellular] + taurine [extracellular] => H+ [cytosol] + taurine [cytosol]. Transport of Taurine by Pat1, encoded by SLC36A1. PMID 19074966, 18195088, 18400692, 15345686, 17123464, 11416204. MetaNetX MNXR104731. Closed in the default model.
- chloride [extracellular] + 2 Na+ [extracellular] + guanidinoacetate [extracellular] => chloride [cytosol] + guanidinoacetate [cytosol] + 2 Na+ [cytosol]. Transport of Guanidinoacetic Acid, no gene assigned. Closed in the default model.
- guanidinoacetate [extracellular] <=> guanidinoacetate [cytosol]. Transport of Guanidinoacetic Acid, no gene assigned.
- chloride [extracellular] + 2 Na+ [extracellular] + 3-ureidopropionate [extracellular] => 3-ureidopropionate [cytosol] + chloride [cytosol] + 2 Na+ [cytosol]. Transport of 3-Ureidopropionate, no gene assigned. Closed in the default model.
- malate [cytosol] + sulfate [mitochondria] => malate [mitochondria] + sulfate [cytosol]. MAR04867, encoded by SLC25A10. PMID 14598172, 10585886, 4424886, 4441366, 5099217, 8329439. MetaNetX MNXR101349. Closed in the default model.
- malate [cytosol] + sulfite [mitochondria] => malate [mitochondria] + sulfite [cytosol]. MAR04868, encoded by SLC25A10. PMID 14598172, 10585886, 4424886, 4441366, 5099217, 8329439. MetaNetX MNXR101348. Closed in the default model.
- malate [cytosol] + thiosulfate [mitochondria] => malate [mitochondria] + thiosulfate [cytosol]. MAR06522, encoded by SLC25A10. MetaNetX MNXR101357. Closed in the default model.
- malate [extracellular] <=> malate [cytosol]. Transport of L-Malate, no gene assigned. MetaNetX MNXR101367.
- (R)-3-hydroxybutanoate [cytosol] + retinoate [extracellular] => (R)-3-hydroxybutanoate [extracellular] + retinoate [cytosol]. MAR06053, encoded by SLC16A8 or SLC16A6 or SLC16A7 or SLC16A3 or SLC16A1 or SLC16A4 or SLC16A5. PMID 12739169. MetaNetX MNXR106034. Closed in the default model.
- acetate [cytosol] => acetate [mitochondria]. MAR05292, encoded by SLC16A12 or SLC16A9 or SLC16A13. PMID 11004451, 911815. Rhea 27817, 27814; MetaNetX MNXR95429. Closed in the default model.
- acetate [cytosol] + H+ [cytosol] <=> acetate [mitochondria] + H+ [mitochondria]. Acetate Mitochondrial Transport via Proton Symport (EC 2.1.1.4), no gene assigned. PMID 10198029, 15755952. MetaNetX MNXR95429.
- acetate [peroxisome] <=> acetate [cytosol]. MAR09679, no gene assigned. Rhea 27817, 27814.
- acetate [cytosol] <=> acetate [Golgi apparatus]. MAR08496, encoded by SLC16A12 or SLC16A9 or SLC16A13. Rhea 27817, 27814; MetaNetX MNXR95431.
- (R)-3-hydroxybutanoate [cytosol] + propanoate [extracellular] => (R)-3-hydroxybutanoate [extracellular] + propanoate [cytosol]. MAR06045, encoded by SLC16A8 or SLC16A6 or SLC16A7 or SLC16A3 or SLC16A1 or SLC16A4 or SLC16A5. PMID 12739169. MetaNetX MNXR106026. Closed in the default model.
- propanoate [extracellular] => propanoate [cytosol]. Propionate Transport, Diffusion, no gene assigned. PMID 8135845. MetaNetX MNXR103094. Closed in the default model.
- Na+ [extracellular] + propanoate [extracellular] => Na+ [cytosol] + propanoate [cytosol]. Propionate Transport by Smct1, encoded by SLC5A8. Closed in the default model.
- Na+ [extracellular] + pyruvate [extracellular] => Na+ [cytosol] + pyruvate [cytosol]. Pyruvate Transport by Smct1, encoded by SLC5A8. Closed in the default model.
- acetoacetate [cytosol] <=> acetoacetate [peroxisome]. Acetoacetate Intracellular Transport Unknown Mechanism (EC 2.3.1.16), no gene assigned. Rhea 29754, 29751; MetaNetX MNXR95208.
- (R)-3-hydroxybutanoate [cytosol] + H+ [cytosol] => (R)-3-hydroxybutanoate [mitochondria] + H+ [mitochondria]. MAR05016, encoded by SLC16A1. PMID 12739169, 18305372. MetaNetX MNXR96249.
- (R)-3-hydroxybutanoate [mitochondria] + H+ [inner mitochondria] => (R)-3-hydroxybutanoate [cytosol] + H+ [mitochondria]. MAR05015, no gene assigned. MetaNetX MNXR96249.
- L-2-aminoadipate [extracellular] <=> L-2-aminoadipate [cytosol]. Transport of L-2-Aminoadipate, no gene assigned.
- ATP [cytosol] + GSH [cytosol] + H2O [cytosol] => ADP [cytosol] + GSH [extracellular] + H+ [cytosol] + Pi [cytosol]. MAR05442, encoded by ABCC5. Rhea 29788, 29787; MetaNetX MNXR100447. Closed in the default model.
- GSH [cytosol] + HCO3- [cytosol] + prostaglandin D2 [extracellular] => GSH [extracellular] + HCO3- [extracellular] + prostaglandin D2 [cytosol]. MAR06231, encoded by SLCO2A1. PMID 11076394, 11076396, 14579113. MetaNetX MNXR106223. Closed in the default model.
- GSH [cytosol] + HCO3- [cytosol] + prostaglandin F2alpha [extracellular] => GSH [extracellular] + HCO3- [extracellular] + prostaglandin F2alpha [cytosol]. MAR06236, encoded by SLCO2A1. PMID 11076394, 11076396, 14579113. MetaNetX MNXR106228. Closed in the default model.
- GSH [cytosol] + Pi [mitochondria] => GSH [mitochondria] + Pi [cytosol]. MAR04940, encoded by SLC25A10. PMID 15845418, 16600197, 9639574. MetaNetX MNXR105402. Closed in the default model.
- GSH [cytosol] => GSH [peroxisome]. MAR09014, no gene assigned.
- GSH [cytosol] <=> GSH [endoplasmic reticulum]. MAR01035, no gene assigned. MetaNetX MNXR100449.
- GSH [cytosol] => GSH [extracellular]. Utilized Transport (EC 1.8.1.9), no gene assigned. PMID 15845416. MetaNetX MNXR100449. Closed in the default model.
- cholate [extracellular] + 2 Na+ [extracellular] => cholate [cytosol] + 2 Na+ [cytosol]. MAR08660, encoded by SLC10A1 or SLC10A2. MetaNetX MNXR96696. Closed in the default model.
- cholate [mitochondria] => cholate [cytosol]. MAR01666 (EC 6.2.1.7), encoded by SLC27A5 or SLC27A2. PMID 12543708. MetaNetX MNXR125298.
- 5beta-cholestane-3alpha,7alpha-diol [cytosol] => 5beta-cholestane-3alpha,7alpha-diol [mitochondria]. MAR01679, no gene assigned. PMID 12543708. MetaNetX MNXR105426, MNXR125301. Closed in the default model.
- 3alpha,7alpha-dihydroxy-5beta-cholestanate [cytosol] => 3alpha,7alpha-dihydroxy-5beta-cholestanate [mitochondria]. MAR01694 (EC 2.3.1.176, 2.3.1.16), encoded by ACAA1 or HADHB or MYO5B or ACAA2. PMID 12543708. MetaNetX MNXR125300. Closed in the default model.

Subsystem: Transport reactions